Nucleotides and nucleic acids in an organism or community that the file does not name
Subsystem of lane122s000600_bin.4.o (franciscozorrilla/soil_auxo), a genome-scale metabolic model of an organism or community that the file does not name. It holds 6 reactions and 2 genes.
The model file names no subsystems; reactions are grouped by the subsystem or pathway that their identifiers have in BiGG, VMH, KEGG or MetaCyc, so a group may be only a fragment of its pathway.

1. 3  nucleotidase  3  AMP, EC 3.1.3.6
   3 AMP + H2O ⇌ Adenosine + Phosphate  (cytosol)
   Genes: k141_143576_flag_1_multi_5_0000_len_7219_3
   Rhea 27898, 27899; KEGG R01562; MetaNetX MNXR94935

2. 3  nucleotidase  3  UMP, EC 3.1.3.6
   3 UMP + H2O ⇌ Phosphate + Uridine  (cytosol)
   Genes: k141_143576_flag_1_multi_5_0000_len_7219_3
   Rhea 27890, 27891; KEGG R01877; MetaNetX MNXR94932

3. 3  nucleotidase  3  cMP, EC 3.1.3.6
   3 CMP + H2O ⇌ Cytidine + Phosphate  (cytosol)
   Genes: k141_143576_flag_1_multi_5_0000_len_7219_3
   Rhea 27894, 27895; KEGG R02370; MetaNetX MNXR94934

4. 3  nucleotidase  guanosine 3  phosphate, EC 3.1.3.6
   Guanosine 3 phosphate + H2O ⇌ Guanosine + Phosphate  (cytosol)
   Genes: k141_143576_flag_1_multi_5_0000_len_7219_3
   Rhea 27862, 27863; KEGG R02148; MetaNetX MNXR94936

5. Deoxycytidine kinase, EC 2.7.1.145, 2.7.1.213, 2.7.1.74
   ATP + Deoxycytidine → ADP + DCMP + H+  (cytosol)
   Rhea 46040, 46041; KEGG R01666; MetaNetX MNXR95433

6. Uricase, EC 1.7.3.3
   2 H2O + O2 + Urate → Allantoin + CO2 + Hydrogen peroxide  (cytosol)
   Genes: k141_26812_flag_1_multi_4_0000_len_5376_2
   Rhea 30651, 30652; MetaNetX MNXR105159

Genes: k141_143576_flag_1_multi_5_0000_len_7219_3, k141_26812_flag_1_multi_4_0000_len_5376_2